lane122s000533_bin.10.p (franciscozorrilla/soil_auxo): Lysine biosynthesis
Organism: an organism or community that the file does not name
4 reactions.
The model file names no subsystems; reactions are grouped by the subsystem or pathway that their identifiers have in BiGG, VMH, KEGG or MetaCyc, so a group may be only a fragment of its pathway.

1. Dihydrodipicolinate reductase (NADH) reversible (DHDPRx_r), EC 1.3.1.26
   2,3-Dihydrodipicolinate + H+ + Nicotinamide adenine dinucleotide - reduced → Nicotinamide adenine dinucleotide + 2,3,4,5-Tetrahydrodipicolinate  (cytosol)
   MetaNetX MNXR134417

2. L-2,3,4,5-tetrahydrodipicolinate N2-acetyltransferase (THPAT), EC 2.3.1.-, 2.3.1.89
   Acetyl-CoA + H2O + 2,3,4,5-Tetrahydrodipicolinate ⇌ Coenzyme A + N-Acetyl-L-2-amino-6-oxopimelate  (cytosol)
   Rhea 13085, 13086; KEGG R04364; MetaNetX MNXR95864

3. E N-acetyl-L,L-diaminopimelate aminotransferase (ADAPAT), EC 2.6.1.-
   L-Glutamate + N-Acetyl-L-2-amino-6-oxopimelate ⇌ 2-Oxoglutarate + N6-Acetyl-LL-2,6-diaminoheptanedioate  (cytosol)
   Rhea 25315, 25316; KEGG R04467; MetaNetX MNXR95434

4. N-acetyl-L,L-diaminopimelate deacetylase (DAPDA), EC 3.5.1.47
   H2O + N6-Acetyl-LL-2,6-diaminoheptanedioate ⇌ LL-2,6-Diaminoheptanedioate + Acetate  (cytosol)
   Rhea 20405, 20406; KEGG R02733; MetaNetX MNXR97140